Pathway: Microbial metabolism in diverse environments - Neorhizobium sp. SOG26 (part 2 of 2)
KEGG pathway neo01120
Organism: Neorhizobium sp. SOG26 (Prokaryotes > Bacteria > Alphaproteobacteria > Neorhizobium)
Projected from a reference pathway through KEGG orthologs, so not all of it need apply to this organism.

Further reactions:
  D-Fructose 6-phosphate <=> D-Fructose 1,6-bisphosphate. Diphosphate + D-Fructose 6-phosphate <=> Orthophosphate + D-Fructose 1,6-bisphosphate (R00764, EC 2.7.1.90). Catalysed by diphosphate-dependent phosphofructokinase: CYG48_08480.
  D-Ribose 5-phosphate <=> 5-Phospho-alpha-D-ribose 1-diphosphate. ATP + D-Ribose 5-phosphate <=> AMP + 5-Phospho-alpha-D-ribose 1-diphosphate (R01049, EC 2.7.6.1). Catalysed by ribose-phosphate pyrophosphokinase: CYG48_09260.
  D-Lysine <=> 6-Amino-2-oxohexanoate. D-Lysine + 2-Oxo acid <=> 6-Amino-2-oxohexanoate + D-Amino acid (R02851, EC 2.6.1.21). Catalysed by D-alanine transaminase: CYG48_07995, CYG48_16980.
  L-Serine <=> O-Acetyl-L-serine. L-Serine + Acetyl-CoA <=> O-Acetyl-L-serine + CoA (R00586, EC 2.3.1.30). Catalysed by serine O-acetyltransferase: cysE (CYG48_06300), CYG48_17825.
  Hydrogen sulfide + O-Acetyl-L-serine <=> Acetate + L-Cysteine. O-Acetyl-L-serine + Hydrogen sulfide <=> L-Cysteine + Acetate (R00897, EC 2.5.1.47). Catalysed by cysteine synthase: CYG48_05700, cysK (CYG48_16495).
  L-Serine <=> 5,10-Methylenetetrahydromethanopterin. L-Serine + 5,6,7,8-Tetrahydromethanopterin <=> 5,10-Methylenetetrahydromethanopterin + Glycine + H2O (R09099, EC 2.1.2.1). Catalysed by glycine hydroxymethyltransferase: glyA.
  2-Phospho-D-glycerate <=> 3-Phospho-D-glycerate (R01518, EC 5.4.2.11). Catalysed by 2,3-bisphosphoglycerate-dependent phosphoglycerate mutase: CYG48_15980.
  alpha-D-Glucose 6-phosphate <=> beta-D-Fructose 6-phosphate (R02740, EC 5.3.1.9). Catalysed by glucose-6-phosphate isomerase: CYG48_00405.
  3-Fumarylpyruvate <=> Fumarate + Pyruvate. 3-Fumarylpyruvate + H2O <=> Fumarate + Pyruvate (R01085, EC 3.7.1.20). Catalysed by fumarylpyruvate hydrolase: CYG48_06705.
  Phenol <=> Catechol. Phenol + Oxygen + NADPH + H+ <=> Catechol + NADP+ + H2O (R00815, EC 1.14.13.7). Catalysed by phenol 2-monooxygenase (NADPH): CYG48_19515.
  3,4-Dihydroxybenzoate <=> 3-Carboxy-cis,cis-muconate. 3,4-Dihydroxybenzoate + Oxygen <=> 3-Carboxy-cis,cis-muconate (R01631, EC 1.13.11.3). Catalysed by protocatechuate 3,4-dioxygenase, alpha subunit: pcaG (CYG48_19390); protocatechuate 3,4-dioxygenase, beta subunit: pcaH (CYG48_19395).
  Formate <=> CO2. Formate + NAD+ <=> H+ + CO2 + NADH (R00519, EC 1.17.1.9). Catalysed by formate dehydrogenase major subunit: CYG48_13505; formate dehydrogenase iron-sulfur subunit: CYG48_13510; formate dehydrogenase subunit delta: CYG48_13495; formate dehydrogenase subunit gamma: CYG48_13515.
  4-Hydroxybenzoate <=> 3,4-Dihydroxybenzoate. 4-Hydroxybenzoate + Oxygen + NADPH + H+ <=> 3,4-Dihydroxybenzoate + NADP+ + H2O (R01298, EC 1.14.13.2). Catalysed by p-hydroxybenzoate 3-monooxygenase: pobA (CYG48_21635).
  4-Hydroxybenzoate <=> 4-Hydroxybenzoyl-CoA. 4-Hydroxybenzoyl-CoA + H2O <=> 4-Hydroxybenzoate + CoA (R01301, EC 3.1.2.23). Catalysed by 4-hydroxybenzoyl-CoA thioesterase: CYG48_14445.
  2,3-Dihydroxytoluene <=> 2-Hydroxy-6-keto-2,4-heptadienoate. 2,3-Dihydroxytoluene + Oxygen <=> 2-Hydroxy-6-keto-2,4-heptadienoate (R04089, EC 1.13.11.2). Catalysed by catechol 2,3-dioxygenase: CYG48_02815.
  (2R,3S)-2,3-Dimethylmalate <=> Pyruvate. (2R,3S)-2,3-Dimethylmalate <=> Propanoate + Pyruvate (R01355, EC 4.1.3.32). Catalysed by 2,3-dimethylmalate lyase: CYG48_16600.
  S-(Hydroxymethyl)glutathione <=> S-Formylglutathione. S-(Hydroxymethyl)glutathione + NAD+ <=> S-Formylglutathione + NADH + H+ (R06983, EC 1.1.1.284). Catalysed by S-(hydroxymethyl)glutathione dehydrogenase / alcohol dehydrogenase: CYG48_07870.
  S-Formylglutathione <=> Formate. S-Formylglutathione + H2O <=> Formate + Glutathione (R00527, EC 3.1.2.12). Catalysed by S-formylglutathione hydrolase: fghA (CYG48_07885).
  3-Cresol <=> 2,3-Dihydroxytoluene. 3-Cresol + Oxygen + NADPH + H+ <=> 2,3-Dihydroxytoluene + NADP+ + H2O (R03566, EC 1.14.13.7). Catalysed by phenol 2-monooxygenase (NADPH): CYG48_19515.
  D-Gluconic acid <=> 6-Phospho-D-gluconate. ATP + D-Gluconic acid <=> ADP + 6-Phospho-D-gluconate (R01737, EC 2.7.1.12). Catalysed by gluconokinase: CYG48_01430.
  2-Dehydro-3-deoxy-D-gluconate <=> (4S)-4,6-Dihydroxy-2,5-dioxohexanoate. 2-Dehydro-3-deoxy-D-gluconate + NAD+ <=> (4S)-4,6-Dihydroxy-2,5-dioxohexanoate + NADH + H+ (R01542, EC 1.1.1.127). Catalysed by 2-dehydro-3-deoxy-D-gluconate 5-dehydrogenase: kduD (CYG48_15745).
  L-Aspartate 4-semialdehyde <=> (2S,4S)-4-Hydroxy-2,3,4,5-tetrahydrodipicolinate. L-Aspartate 4-semialdehyde + Pyruvate <=> (2S,4S)-4-Hydroxy-2,3,4,5-tetrahydrodipicolinate + H2O (R10147, EC 4.3.3.7). Catalysed by 4-hydroxy-tetrahydrodipicolinate synthase: CYG48_00455, CYG48_03370, CYG48_18300.
  5-Hydroxyectoine <=> (2S,3S)-2-Acetamido-3-hydroxy-4-aminobutyrate. 5-Hydroxyectoine + H2O <=> (2S,3S)-2-Acetamido-3-hydroxy-4-aminobutyrate (R13638, EC 3.5.4.44). Catalysed by ectoine hydrolase: doeA.
  (2S,3S)-2-Acetamido-3-hydroxy-4-aminobutyrate <=> 4-Amino-L-allothreonine. (2S,3S)-2-Acetamido-3-hydroxy-4-aminobutyrate + H2O <=> 4-Amino-L-allothreonine + Acetate (R13639, EC 3.5.1.125). Catalysed by N2-acetyl-L-2,4-diaminobutanoate deacetylase: doeB.
  2-Hydroxy-5-carboxymethylmuconate semialdehyde <=> 5-Carboxymethyl-2-hydroxymuconate. 2-Hydroxy-5-carboxymethylmuconate semialdehyde + NADP+ + H2O <=> 5-Carboxymethyl-2-hydroxymuconate + NADPH + H+ (R04419, EC 1.1.1.312). Catalysed by 2-hydroxy-4-carboxymuconate semialdehyde hemiacetal dehydrogenase: CYG48_12400.
  2-Oxohept-3-enedioate <=> 2,4-Dihydroxyhept-2-enedioate. 2-Oxohept-3-enedioate + H2O <=> 2,4-Dihydroxyhept-2-enedioate (R04132, EC 4.2.1.-). Catalysed by 2-oxo-hept-3-ene-1,7-dioate hydratase: hpaH (CYG48_12370).
  3-Hydroxypimeloyl-CoA <=> 3-Oxopimeloyl-CoA. 3-Hydroxypimeloyl-CoA + NAD+ <=> 3-Oxopimeloyl-CoA + NADH + H+ (R05305, EC 1.1.1.35). Catalysed by 3-hydroxyacyl-CoA dehydrogenase / enoyl-CoA hydratase / 3-hydroxybutyryl-CoA epimerase: CYG48_00690; 3-hydroxyacyl-CoA dehydrogenase: CYG48_14455.
  Xanthine <=> Urate. Xanthine + NAD+ + H2O <=> Urate + NADH + H+ (R02103, EC 1.17.1.4). Catalysed by xanthine dehydrogenase YagR molybdenum-binding subunit: CYG48_12110, CYG48_19625; xanthine dehydrogenase YagS FAD-binding subunit: CYG48_12115, CYG48_19630; xanthine dehydrogenase small subunit: xdhA (CYG48_09750); xanthine dehydrogenase large subunit: xdhB (CYG48_09755); xanthine dehydrogenase YagT iron-sulfur-binding subunit: CYG48_12120, CYG48_19635.
  5-Hydroxyisourate <=> 5-Hydroxy-2-oxo-4-ureido-2,5-dihydro-1H-imidazole-5-carboxylate. 5-Hydroxyisourate + H2O <=> 5-Hydroxy-2-oxo-4-ureido-2,5-dihydro-1H-imidazole-5-carboxylate (R06601, EC 3.5.2.17). Catalysed by 5-hydroxyisourate hydrolase: uraH (CYG48_09875).
  (S)-Allantoin <=> Allantoate. (S)-Allantoin + H2O <=> Allantoate (R02425, EC 3.5.2.5). Catalysed by allantoinase: CYG48_09905.
  Allantoate <=> (S)-Ureidoglycolate + Urea. Allantoate + H2O <=> (S)-Ureidoglycolate + Urea (R02422, EC 3.5.3.4). Catalysed by allantoicase: alc (CYG48_09895).
  Urea <=> HCO3- + Ammonia. Urea + 2 H2O <=> HCO3- + 2 Ammonia (R13420, EC 3.5.1.5). Catalysed by urease subunit alpha: ureC (CYG48_10155); urease subunit beta: CYG48_10165; urease subunit gamma: CYG48_10170.
  Ammonia <=> L-Glutamine. ATP + L-Glutamate + Ammonia <=> ADP + Orthophosphate + L-Glutamine (R00253, EC 6.3.1.2). Catalysed by glutamine synthetase: CYG48_01320, CYG48_03255, glnA (CYG48_07055), CYG48_08585, CYG48_10070.
  Acrylic acid <=> Acrylamide. Acrylic acid + Ammonia <=> Acrylamide + H2O (R05551, EC 3.5.1.4). Catalysed by amidase: CYG48_11720.
  Acrylamide <=> Acrylonitrile. Acrylamide <=> Acrylonitrile + H2O (R05379, EC 4.2.1.84). Catalysed by nitrile hydratase subunit alpha: nthA (CYG48_07420); nitrile hydratase subunit beta: nthB (CYG48_07415).
  3'-Phosphoadenylyl sulfate <=> Adenylyl sulfate. 3'-Phosphoadenylyl sulfate + H2O <=> Adenylyl sulfate + Orthophosphate (R00508, EC 3.1.3.7). Catalysed by 3'(2'), 5'-bisphosphate nucleotidase: cysQ (CYG48_05165).
  O-Succinyl-L-homoserine + Hydrogen sulfide <=> L-Homocysteine + Succinate (R01288, EC 2.5.1.-). Catalysed by O-succinylhomoserine sulfhydrylase: CYG48_00565.
  3-Oxoadipate <=> 3-Oxoadipyl-CoA. Succinyl-CoA + 3-Oxoadipate <=> Succinate + 3-Oxoadipyl-CoA (R02990, EC 2.8.3.6). Catalysed by 3-oxoadipate CoA-transferase, alpha subunit: CYG48_21495; 3-oxoadipate CoA-transferase, beta subunit: CYG48_21490.
  Anthranilate <=> Anthraniloyl-CoA. ATP + Anthranilate + CoA <=> AMP + Diphosphate + Anthraniloyl-CoA (R00982, EC 6.2.1.32). Catalysed by 2-aminobenzoate-CoA ligase: CYG48_15555.
  Anthraniloyl-CoA <=> 2-Amino-5-oxocyclohex-1-enecarbonyl-CoA. Anthraniloyl-CoA + Oxygen + 2 NADH + 2 H+ <=> 2-Amino-5-oxocyclohex-1-enecarbonyl-CoA + H2O + 2 NAD+ (R03998, EC 1.14.13.40). Catalysed by anthraniloyl-CoA monooxygenase: CYG48_14425.
  Anthraniloyl-CoA <=> 2-Amino-5-oxocyclohex-1-enecarbonyl-CoA. Anthraniloyl-CoA + Oxygen + 2 NADPH + 2 H+ <=> 2-Amino-5-oxocyclohex-1-enecarbonyl-CoA + H2O + 2 NADP+ (R03999, EC 1.14.13.40). Catalysed by anthraniloyl-CoA monooxygenase: CYG48_14425.
  Thiosulfate <=> Sulfite. Thiosulfate + Cyanide ion <=> Sulfite + Thiocyanate (R01931, EC 2.8.1.1). Catalysed by thiosulfate/3-mercaptopyruvate sulfurtransferase: CYG48_05690.
  Parapyruvate <=> Pyruvate. Parapyruvate <=> 2 Pyruvate (R00008, EC 4.1.3.17). Catalysed by 4-hydroxy-4-methyl-2-oxoglutarate aldolase: ligK (CYG48_14365).
  D-Glucose 1-phosphate <=> UDP-glucose. UTP + D-Glucose 1-phosphate <=> Diphosphate + UDP-glucose (R00289, EC 2.7.7.9). Catalysed by UTP--glucose-1-phosphate uridylyltransferase: galU (CYG48_10995).
  UDP-glucose <=> UDP-glucuronate. UDP-glucose + H2O + 2 NAD+ <=> UDP-glucuronate + 2 NADH + 2 H+ (R00286, EC 1.1.1.22). Catalysed by UDPglucose 6-dehydrogenase: CYG48_05160.
  4-Carboxy-4-hydroxy-2-oxoadipate <=> Pyruvate + Oxaloacetate. 4-Carboxy-4-hydroxy-2-oxoadipate <=> Oxaloacetate + Pyruvate (R00350, EC 4.1.3.17). Catalysed by 4-hydroxy-4-methyl-2-oxoglutarate aldolase: ligK.
  O-Phospho-L-serine <=> L-Serine. O-Phospho-L-serine + H2O <=> L-Serine + Orthophosphate (R00582, EC 3.1.3.3). Catalysed by phosphoserine phosphatase: serB (CYG48_07460).
  Ethanol <=> Acetaldehyde. Ethanol + NAD+ <=> Acetaldehyde + NADH + H+ (R00754, EC 1.1.1.1). Catalysed by alcohol dehydrogenase: CYG48_12450; S-(hydroxymethyl)glutathione dehydrogenase / alcohol dehydrogenase: CYG48_07870.
  D-Fructose 1-phosphate <=> Glycerone phosphate. D-Fructose 1-phosphate <=> Glycerone phosphate + D-Glyceraldehyde (R02568, EC 4.1.2.13). Catalysed by fructose-bisphosphate aldolase, class I: CYG48_10770.
  alpha-D-Glucose <=> beta-D-Glucose (R01602, EC 5.1.3.3). Catalysed by aldose 1-epimerase: CYG48_14065.
  beta-D-Glucose <=> D-Glucono-1,5-lactone. beta-D-Glucose + NAD+ <=> D-Glucono-1,5-lactone + NADH + H+ (R01520, EC 1.1.1.47). Catalysed by glucose 1-dehydrogenase: CYG48_16900.
  D-Glucono-1,5-lactone <=> D-Gluconic acid. D-Glucono-1,5-lactone + H2O <=> D-Gluconic acid (R01519, EC 3.1.1.17). Catalysed by gluconolactonase: CYG48_17140.
  beta-D-Glucose <=> D-Glucono-1,5-lactone. beta-D-Glucose + NADP+ <=> D-Glucono-1,5-lactone + NADPH + H+ (R01521, EC 1.1.1.47). Catalysed by glucose 1-dehydrogenase: CYG48_16900.
  beta-D-Glucose <=> beta-D-Glucose 6-phosphate. ATP + beta-D-Glucose <=> ADP + beta-D-Glucose 6-phosphate (R01600, EC 2.7.1.2). Catalysed by glucokinase: CYG48_15990.
  alpha-D-Glucose <=> alpha-D-Glucose 6-phosphate. ATP + alpha-D-Glucose <=> ADP + alpha-D-Glucose 6-phosphate (R01786, EC 2.7.1.2). Catalysed by glucokinase: CYG48_15990.
  D-Glucose 1-phosphate <=> alpha-D-Glucose 6-phosphate (R00959, EC 5.4.2.2). Catalysed by phosphoglucomutase: CYG48_11145.
  myo-Inositol <=> 2,4,6/3,5-Pentahydroxycyclohexanone. myo-Inositol + NAD+ <=> 2,4,6/3,5-Pentahydroxycyclohexanone + NADH + H+ (R01183, EC 1.1.1.18). Catalysed by myo-inositol 2-dehydrogenase / D-chiro-inositol 1-dehydrogenase: iolG (CYG48_21700).
  2,4,6/3,5-Pentahydroxycyclohexanone <=> 3D-3,5/4-Trihydroxycyclohexane-1,2-dione. 2,4,6/3,5-Pentahydroxycyclohexanone <=> 3D-3,5/4-Trihydroxycyclohexane-1,2-dione + H2O (R02782, EC 4.2.1.44). Catalysed by inosose dehydratase: iolE (CYG48_21680).
  3D-3,5/4-Trihydroxycyclohexane-1,2-dione <=> 5-Deoxy-D-glucuronate. 3D-3,5/4-Trihydroxycyclohexane-1,2-dione + H2O <=> 5-Deoxy-D-glucuronate (R08603, EC 3.7.1.22). Catalysed by 3D-(3,5/4)-trihydroxycyclohexane-1,2-dione acylhydrolase (decyclizing): iolD (CYG48_21685).
  5-Deoxy-D-glucuronate <=> 2-Deoxy-5-keto-D-gluconic acid (R08503, EC 5.3.1.30). Catalysed by 5-deoxy-glucuronate isomerase: iolB (CYG48_21675).
  2-Deoxy-5-keto-D-gluconic acid <=> 2-Deoxy-5-keto-D-gluconic acid 6-phosphate. 2-Deoxy-5-keto-D-gluconic acid + ATP <=> 2-Deoxy-5-keto-D-gluconic acid 6-phosphate + ADP (R05661, EC 2.7.1.92). Catalysed by 5-dehydro-2-deoxygluconokinase: iolC (CYG48_21690).
  Pyridoxine <=> Pyridoxal. Pyridoxine + NADP+ <=> Pyridoxal + NADPH + H+ (R01708, EC 1.1.1.65). Catalysed by pyridoxine 4-dehydrogenase: CYG48_11355.
  Pyridoxamine <=> Pyridoxal. Pyridoxamine + H2O + Oxygen <=> Pyridoxal + Ammonia + Hydrogen peroxide (R01710, EC 1.4.3.5). Catalysed by pyridoxamine 5'-phosphate oxidase: pdxH (CYG48_02140).
  Pyridoxine <=> Pyridoxal. Pyridoxine + Oxygen <=> Pyridoxal + Hydrogen peroxide (R01711, EC 1.4.3.5). Catalysed by pyridoxamine 5'-phosphate oxidase: pdxH.
  L-Homoserine <=> O-Phospho-L-homoserine. ATP + L-Homoserine <=> ADP + O-Phospho-L-homoserine (R01771, EC 2.7.1.39). Catalysed by homoserine kinase type II: CYG48_02205.
  O-Phospho-L-homoserine <=> L-Threonine. O-Phospho-L-homoserine + H2O <=> L-Threonine + Orthophosphate (R01466, EC 4.2.3.1). Catalysed by threonine synthase: CYG48_02260.
  L-Threonine <=> Glycine. L-Threonine <=> Glycine + Acetaldehyde (R00751, EC 4.1.2.48). Catalysed by threonine aldolase: CYG48_11020.
  L-Homoserine <=> L-Aspartate 4-semialdehyde. L-Homoserine + NAD+ <=> L-Aspartate 4-semialdehyde + NADH + H+ (R01773, EC 1.1.1.3). Catalysed by homoserine dehydrogenase: CYG48_06200.
  L-Homoserine <=> L-Aspartate 4-semialdehyde. L-Homoserine + NADP+ <=> L-Aspartate 4-semialdehyde + NADPH + H+ (R01775, EC 1.1.1.3). Catalysed by homoserine dehydrogenase: CYG48_06200.
  L-Homoserine <=> O-Succinyl-L-homoserine. Succinyl-CoA + L-Homoserine <=> CoA + O-Succinyl-L-homoserine (R01777, EC 2.3.1.46). Catalysed by homoserine O-succinyltransferase/O-acetyltransferase: CYG48_14075.
  L-Rhamnose <=> L-Rhamnulose (R02437, EC 5.3.1.14). Catalysed by L-rhamnose isomerase / sugar isomerase: rhaI (CYG48_19600).
  D-Mannonate <=> D-Fructuronate. D-Mannonate + NAD+ <=> D-Fructuronate + NADH + H+ (R02454, EC 1.1.1.57). Catalysed by fructuronate reductase: CYG48_00720.
  epsilon-Caprolactone <=> 6-Hydroxyhexanoic acid. epsilon-Caprolactone + H2O <=> 6-Hydroxyhexanoic acid (R03751, EC 3.1.1.17). Catalysed by gluconolactonase: CYG48_17140.
  4-Hydroxyphenylacetate <=> 3,4-Dihydroxyphenylacetate. 4-Hydroxyphenylacetate + Oxygen + NADH + H+ <=> 3,4-Dihydroxyphenylacetate + NAD+ + H2O (R02698, EC 1.14.14.9). Catalysed by 4-hydroxyphenylacetate 3-monooxygenase: CYG48_12340.
  N-Succinyl-LL-2,6-diaminoheptanedioate <=> LL-2,6-Diaminoheptanedioate. N-Succinyl-LL-2,6-diaminoheptanedioate + H2O <=> Succinate + LL-2,6-Diaminoheptanedioate (R02734, EC 3.5.1.18). Catalysed by succinyl-diaminopimelate desuccinylase: CYG48_00260.
  LL-2,6-Diaminoheptanedioate <=> meso-2,6-Diaminoheptanedioate (R02735, EC 5.1.1.7). Catalysed by diaminopimelate epimerase: CYG48_13930.
  meso-2,6-Diaminoheptanedioate <=> L-Lysine. meso-2,6-Diaminoheptanedioate <=> L-Lysine + CO2 (R00451, EC 4.1.1.20). Catalysed by diaminopimelate decarboxylase: lysA (CYG48_12970), CYG48_17810.
  4-Hydroxy-3-methoxy-benzaldehyde <=> Vanillate. 4-Hydroxy-3-methoxy-benzaldehyde + NAD+ + H2O <=> Vanillate + NADH + H+ (R05699, EC 1.2.1.67). Catalysed by vanillin dehydrogenase: CYG48_17655, CYG48_17685.
  Vanillate <=> 3,4-Dihydroxybenzoate. Vanillate + Tetrahydrofolate <=> 3,4-Dihydroxybenzoate + 5-Methyltetrahydrofolate (R10136, EC 2.1.1.341). Catalysed by vanillate/3-O-methylgallate O-demethylase: CYG48_08640, CYG48_14345.
  2-Carboxy-2,5-dihydro-5-oxofuran-2-acetate <=> 3-Carboxy-cis,cis-muconate (R03307, EC 5.5.1.2). Catalysed by 3-carboxy-cis,cis-muconate cycloisomerase: CYG48_19385.
  2-Carboxy-2,5-dihydro-5-oxofuran-2-acetate <=> 2-Oxo-2,3-dihydrofuran-5-acetate. 2-Carboxy-2,5-dihydro-5-oxofuran-2-acetate <=> 2-Oxo-2,3-dihydrofuran-5-acetate + CO2 (R03470, EC 4.1.1.44). Catalysed by 4-carboxymuconolactone decarboxylase: CYG48_16655, pcaC (CYG48_19400).
  (2E)-5-Methylhexa-2,4-dienoyl-CoA <=> 3-Hydroxy-5-methylhex-4-enoyl-CoA. (2E)-5-Methylhexa-2,4-dienoyl-CoA + H2O <=> 3-Hydroxy-5-methylhex-4-enoyl-CoA (R08093, EC 4.2.1.17). Catalysed by enoyl-CoA hydratase: CYG48_16570; 3-hydroxyacyl-CoA dehydrogenase / enoyl-CoA hydratase / 3-hydroxybutyryl-CoA epimerase: CYG48_00690.
  3-Hydroxy-5-methylhex-4-enoyl-CoA <=> 5-Methyl-3-oxo-4-hexenoyl-CoA. 3-Hydroxy-5-methylhex-4-enoyl-CoA + NAD+ <=> 5-Methyl-3-oxo-4-hexenoyl-CoA + NADH + H+ (R08094, EC 1.1.1.35). Catalysed by 3-hydroxyacyl-CoA dehydrogenase / enoyl-CoA hydratase / 3-hydroxybutyryl-CoA epimerase: CYG48_00690.
  O-Phospho-L-serine <=> 3-Phosphonooxypyruvate. O-Phospho-L-serine + 2-Oxoglutarate <=> 3-Phosphonooxypyruvate + L-Glutamate (R04173, EC 2.6.1.52). Catalysed by phosphoserine aminotransferase: CYG48_10545.
  2,3,4,5-Tetrahydrodipicolinate <=> (2S,4S)-4-Hydroxy-2,3,4,5-tetrahydrodipicolinate. 2,3,4,5-Tetrahydrodipicolinate + NAD+ + H2O <=> (2S,4S)-4-Hydroxy-2,3,4,5-tetrahydrodipicolinate + NADH + H+ (R04198, EC 1.17.1.8). Catalysed by 4-hydroxy-tetrahydrodipicolinate reductase: CYG48_15985.
  2,3,4,5-Tetrahydrodipicolinate <=> (2S,4S)-4-Hydroxy-2,3,4,5-tetrahydrodipicolinate. 2,3,4,5-Tetrahydrodipicolinate + NADP+ + H2O <=> (2S,4S)-4-Hydroxy-2,3,4,5-tetrahydrodipicolinate + NADPH + H+ (R04199, EC 1.17.1.8). Catalysed by 4-hydroxy-tetrahydrodipicolinate reductase: CYG48_15985.
  Protoanemonin <=> cis-Acetylacrylate. Protoanemonin + H2O <=> cis-Acetylacrylate (R05510, EC 3.1.1.45). Catalysed by carboxymethylenebutenolidase: CYG48_01550.
  2-Hydroxy-2-hydropyrone-4,6-dicarboxylate <=> 2-Pyrone-4,6-dicarboxylate. 2-Hydroxy-2-hydropyrone-4,6-dicarboxylate + NAD+ <=> 2-Pyrone-4,6-dicarboxylate + NADH + H+ (R04278, EC 1.1.1.312). Catalysed by 2-hydroxy-4-carboxymuconate semialdehyde hemiacetal dehydrogenase: CYG48_12400.
  2-Pyrone-4,6-dicarboxylate <=> (1E)-4-Oxobut-1-ene-1,2,4-tricarboxylate. 2-Pyrone-4,6-dicarboxylate + H2O <=> (1E)-4-Oxobut-1-ene-1,2,4-tricarboxylate (R04277, EC 3.1.1.57). Catalysed by 2-pyrone-4,6-dicarboxylate lactonase: CYG48_21440.
  2-Hydroxy-2-hydropyrone-4,6-dicarboxylate <=> 2-Pyrone-4,6-dicarboxylate. 2-Hydroxy-2-hydropyrone-4,6-dicarboxylate + NADP+ <=> 2-Pyrone-4,6-dicarboxylate + NADPH + H+ (R04279, EC 1.1.1.312). Catalysed by 2-hydroxy-4-carboxymuconate semialdehyde hemiacetal dehydrogenase: CYG48_12400.
  2,3,4,5-Tetrahydrodipicolinate <=> N-Succinyl-2-L-amino-6-oxoheptanedioate. Succinyl-CoA + 2,3,4,5-Tetrahydrodipicolinate + H2O <=> CoA + N-Succinyl-2-L-amino-6-oxoheptanedioate (R04365, EC 2.3.1.117). Catalysed by 2,3,4,5-tetrahydropyridine-2,6-dicarboxylate N-succinyltransferase: dapD (CYG48_00265).
  N-Succinyl-LL-2,6-diaminoheptanedioate <=> N-Succinyl-2-L-amino-6-oxoheptanedioate. N-Succinyl-LL-2,6-diaminoheptanedioate + 2-Oxoglutarate <=> N-Succinyl-2-L-amino-6-oxoheptanedioate + L-Glutamate (R04475, EC 2.6.1.17). Catalysed by acetylornithine/N-succinyldiaminopimelate aminotransferase: CYG48_00545.
  (1E,3E)-4-Hydroxybuta-1,3-diene-1,2,4-tricarboxylate <=> (1E)-4-Oxobut-1-ene-1,2,4-tricarboxylate. (1E)-4-Oxobut-1-ene-1,2,4-tricarboxylate <=> (1E,3E)-4-Hydroxybuta-1,3-diene-1,2,4-tricarboxylate (R07839, EC 5.3.2.8). Catalysed by 4-oxalomesaconate tautomerase: CYG48_14360.
  cis-4-Carboxymethylenebut-2-en-4-olide <=> 2-Maleylacetate. cis-4-Carboxymethylenebut-2-en-4-olide + H2O <=> 2-Maleylacetate (R03893, EC 3.1.1.45). Catalysed by carboxymethylenebutenolidase: CYG48_01550.
  3-Sulfocatechol <=> 2-Hydroxymuconate. 3-Sulfocatechol + Oxygen + H2O <=> 2-Hydroxymuconate + Sulfite (R07795, EC 1.13.11.2). Catalysed by catechol 2,3-dioxygenase: CYG48_02815.
  Chloroacetaldehyde <=> Chloroacetic acid. Chloroacetaldehyde + NAD+ + H2O <=> Chloroacetic acid + NADH + H+ (R05286, EC 1.2.1.3). Catalysed by aldehyde dehydrogenase (NAD+): CYG48_19160.
  Chloroacetic acid <=> Glycolate. Chloroacetic acid + H2O <=> Glycolate + Hydrochloric acid (R05287, EC 3.8.1.2). Catalysed by 2-haloacid dehalogenase: CYG48_18075.
  trans-3-Chloro-2-propene-1-ol <=> trans-3-Chloroallyl aldehyde. trans-3-Chloro-2-propene-1-ol + NAD+ <=> trans-3-Chloroallyl aldehyde + NADH + H+ (R05233, EC 1.1.1.1). Catalysed by alcohol dehydrogenase: CYG48_12450; S-(hydroxymethyl)glutathione dehydrogenase / alcohol dehydrogenase: CYG48_07870.
  trans-3-Chloroallyl aldehyde <=> trans-3-Chloroacrylic acid. trans-3-Chloroallyl aldehyde + H2O <=> trans-3-Chloroacrylic acid + 2 H+ (R05237, EC 1.2.1.3). Catalysed by aldehyde dehydrogenase (NAD+): CYG48_19160.
  cis-3-Chloro-2-propene-1-ol <=> cis-3-Chloroallyl aldehyde. cis-3-Chloro-2-propene-1-ol + NAD+ <=> cis-3-Chloroallyl aldehyde + NADH + H+ (R05234, EC 1.1.1.1). Catalysed by alcohol dehydrogenase: CYG48_12450; S-(hydroxymethyl)glutathione dehydrogenase / alcohol dehydrogenase: CYG48_07870.
  cis-3-Chloroallyl aldehyde <=> cis-3-Chloroacrylic acid. cis-3-Chloroallyl aldehyde + H2O <=> cis-3-Chloroacrylic acid + 2 H+ (R05238, EC 1.2.1.3). Catalysed by aldehyde dehydrogenase (NAD+): CYG48_19160.
  3-Vinylcatechol <=> 2-Hydroxy-6-oxoocta-2,4,7-trienoate. 3-Vinylcatechol + Oxygen <=> 2-Hydroxy-6-oxoocta-2,4,7-trienoate (R05404, EC 1.13.11.2). Catalysed by catechol 2,3-dioxygenase: CYG48_02815.
  Phenylpropanoate <=> cis-3-(Carboxy-ethyl)-3,5-cyclo-hexadiene-1,2-diol. Phenylpropanoate + Oxygen + NADH + H+ <=> cis-3-(Carboxy-ethyl)-3,5-cyclo-hexadiene-1,2-diol + NAD+ (R06782, EC 1.14.12.19). Catalysed by 3-phenylpropionate/trans-cinnamate dioxygenase ferredoxin reductase component: CYG48_03335.
  4-Chlorocatechol <=> 5-Chloro-2-hydroxymuconic semialdehyde. 4-Chlorocatechol + Oxygen <=> 5-Chloro-2-hydroxymuconic semialdehyde (R05406, EC 1.13.11.2). Catalysed by catechol 2,3-dioxygenase: CYG48_02815.
  cis-2-Chloro-4-carboxymethylenebut-2-en-1,4-olide <=> 2-Chloromaleylacetate. cis-2-Chloro-4-carboxymethylenebut-2-en-1,4-olide + H2O <=> 2-Chloromaleylacetate (R05511, EC 3.1.1.45). Catalysed by carboxymethylenebutenolidase: CYG48_01550.
  trans-4-Carboxymethylenebut-2-en-4-olide <=> 2-Maleylacetate. trans-4-Carboxymethylenebut-2-en-4-olide + H2O <=> 2-Maleylacetate (R06838, EC 3.1.1.45). Catalysed by carboxymethylenebutenolidase: CYG48_01550.
  D-Mannonate <=> 2-Dehydro-3-deoxy-D-gluconate. D-Mannonate <=> 2-Dehydro-3-deoxy-D-gluconate + H2O (R05606, EC 4.2.1.8). Catalysed by mannonate dehydratase: uxuA (CYG48_19700).
  Ferulate <=> Feruloyl-CoA. Ferulate + CoA + ATP <=> Feruloyl-CoA + Products of ATP breakdown (R05744, EC 6.2.1.34). Catalysed by trans-feruloyl-CoA synthase: CYG48_15385.
  2,5-Dichloro-carboxymethylenebut-2-en-4-olide <=> 2,5-Dichloro-4-oxohex-2-enedioate. 2,5-Dichloro-carboxymethylenebut-2-en-4-olide + H2O <=> 2,5-Dichloro-4-oxohex-2-enedioate (R06835, EC 3.1.1.45). Catalysed by carboxymethylenebutenolidase: CYG48_01550.
  1-Hydroxymethylnaphthalene <=> 1-Naphthaldehyde. 1-Hydroxymethylnaphthalene + NAD+ <=> 1-Naphthaldehyde + NADH + H+ (R06917, EC 1.1.1.1). Catalysed by alcohol dehydrogenase: CYG48_12450; S-(hydroxymethyl)glutathione dehydrogenase / alcohol dehydrogenase: CYG48_07870.
  (2-Naphthyl)methanol <=> 2-Naphthaldehyde. (2-Naphthyl)methanol + NAD+ <=> 2-Naphthaldehyde + NADH + H+ (R06927, EC 1.1.1.1). Catalysed by alcohol dehydrogenase: CYG48_12450; S-(hydroxymethyl)glutathione dehydrogenase / alcohol dehydrogenase: CYG48_07870.
  Phenylacetonitrile <=> 2-Phenylacetamide. Phenylacetonitrile + H2O <=> 2-Phenylacetamide (R07854, EC 4.2.1.84). Catalysed by nitrile hydratase subunit alpha: nthA; nitrile hydratase subunit beta: nthB.
  2-Phenylacetamide <=> Phenylacetic acid. 2-Phenylacetamide + H2O <=> Phenylacetic acid + Ammonia (R02540, EC 3.5.1.4). Catalysed by amidase: CYG48_11720.
  Bromoxynil <=> 3,5-Dibromo-4-hydroxybenzamide. Bromoxynil + H2O <=> 3,5-Dibromo-4-hydroxybenzamide (R07780, EC 4.2.1.84). Catalysed by nitrile hydratase subunit alpha: nthA; nitrile hydratase subunit beta: nthB.
  Benzonitrile <=> Benzamide. Benzonitrile + H2O <=> Benzamide (R05596, EC 4.2.1.84). Catalysed by nitrile hydratase subunit alpha: nthA; nitrile hydratase subunit beta: nthB.
  Benzamide <=> Benzoate. Benzamide + H2O <=> Benzoate + Ammonia (R05590, EC 3.5.1.4). Catalysed by amidase: CYG48_11720.
  Trinitrotoluene <=> 4-Hydroxylamino-2,6-dinitrotoluene. Trinitrotoluene + 2 NADPH + 2 H+ <=> 4-Hydroxylamino-2,6-dinitrotoluene + 2 NADP+ + H2O (R08014, EC 1.-.-.-). Catalysed by N-ethylmaleimide reductase: CYG48_09145.
  Trinitrotoluene <=> 4-Hydroxylamino-2,6-dinitrotoluene. Trinitrotoluene + 2 NADH + 2 H+ <=> 4-Hydroxylamino-2,6-dinitrotoluene + 2 NAD+ + H2O (R08017, EC 1.-.-.-). Catalysed by N-ethylmaleimide reductase: CYG48_09145.
  Trinitrotoluene <=> 2-Hydroxylamino-4,6-dinitrotoluene. Trinitrotoluene + 2 NADH + 2 H+ <=> 2-Hydroxylamino-4,6-dinitrotoluene + 2 NAD+ + H2O (R08042, EC 1.-.-.-). Catalysed by N-ethylmaleimide reductase: CYG48_09145.
  5-Fluoromuconolactone <=> 2-Maleylacetate. 5-Fluoromuconolactone + H2O <=> 2-Maleylacetate + Hydrofluoric acid (R08120, EC 3.1.1.45). Catalysed by carboxymethylenebutenolidase: CYG48_01550.
  4-Fluoromuconolactone <=> 2-Maleylacetate. 4-Fluoromuconolactone + H2O <=> 2-Maleylacetate + Hydrofluoric acid (R08121, EC 3.1.1.45). Catalysed by carboxymethylenebutenolidase: CYG48_01550.
  L-Fucose <=> L-Fucono-1,5-lactone. L-Fucose + NAD+ <=> L-Fucono-1,5-lactone + NADH + H+ (R08926, EC 1.1.1.122). Catalysed by D-threo-aldose 1-dehydrogenase: CYG48_17115.
  L-Fucono-1,5-lactone <=> L-Fuconate. L-Fucono-1,5-lactone + H2O <=> L-Fuconate (R10689, EC 3.1.1.120). Catalysed by L-fucono-1,5-lactonase: CYG48_17110.
  L-Fuconate <=> 2-Dehydro-3-deoxy-L-fuconate. L-Fuconate <=> 2-Dehydro-3-deoxy-L-fuconate + H2O (R03688, EC 4.2.1.68). Catalysed by L-fuconate dehydratase: CYG48_00725.
  2-Dehydro-3-deoxy-L-fuconate <=> 2,4-Diketo-3-deoxy-L-fuconate. 2-Dehydro-3-deoxy-L-fuconate + NAD+ <=> 2,4-Diketo-3-deoxy-L-fuconate + NADH + H+ (R10690, EC 1.1.1.434). Catalysed by 2-dehydro-3-deoxy-L-fuconate 4-dehydrogenase: CYG48_00730.
  2,3,5-Trichlorodienelactone <=> 2,3,5-Trichloromaleylacetate. 2,3,5-Trichlorodienelactone + H2O <=> 2,3,5-Trichloromaleylacetate (R09136, EC 3.1.1.45). Catalysed by carboxymethylenebutenolidase: CYG48_01550.
  3-Chloro-2-methyldienelactone <=> 3-Chloro-2-methylmaleylacetate. 3-Chloro-2-methyldienelactone + H2O <=> 3-Chloro-2-methylmaleylacetate (R09220, EC 3.1.1.45). Catalysed by carboxymethylenebutenolidase: CYG48_01550.
  2-Chloro-5-methyl-cis-dienelactone <=> 2-Chloro-5-methylmaleylacetate. 2-Chloro-5-methyl-cis-dienelactone + H2O <=> 2-Chloro-5-methylmaleylacetate (R09222, EC 3.1.1.45). Catalysed by carboxymethylenebutenolidase: CYG48_01550.
  3-O-Methylgallate <=> Gallate. 3-O-Methylgallate + Tetrahydrofolate <=> Gallate + 5-Methyltetrahydrofolate (R09271, EC 2.1.1.341). Catalysed by vanillate/3-O-methylgallate O-demethylase: CYG48_08640, CYG48_14345.
  1D-chiro-Inositol <=> 1-Keto-D-chiro-inositol. 1D-chiro-Inositol + NAD+ <=> 1-Keto-D-chiro-inositol + NADH + H+ (R09951, EC 1.1.1.369). Catalysed by myo-inositol 2-dehydrogenase / D-chiro-inositol 1-dehydrogenase: iolG.
  Methanesulfonic acid <=> Sulfite. Methanesulfonic acid + Reduced FMN + Oxygen <=> FMN + Sulfite + H2O + Formaldehyde (R10206, EC 1.14.14.34, 1.14.14.5). Catalysed by FMN reductase: msuE (CYG48_17530); alkanesulfonate monooxygenase: ssuD (CYG48_22050), CYG48_22070.

Other genes on the map:
  CYG48_12535: 5-dehydro-4-deoxy-D-glucuronate isomerase [K01815; EC 5.3.1.17]
  CYG48_07310: 2Fe-2S ferredoxin [K04755]

Modules complete in this genome:
  Pentose phosphate pathway (Pentose phosphate cycle) (M00004)
  Pentose phosphate pathway, oxidative phase, glucose-6P => ribulose-5P (M00006)
  Pentose phosphate pathway, non-oxidative phase, fructose-6P => ribose-5P (M00007)
  Entner-Doudoroff pathway, glucose-6P => glyceraldehyde-3P + pyruvate (M00008)
  Assimilatory nitrate reduction, nitrate => ammonia (M00531)
  CAM (Crassulacean acid metabolism), light (M00169)
  Ectoine degradation, ectoine => aspartate (M00919)

Related pathways:
  Glycolysis / Gluconeogenesis; Citrate cycle (TCA cycle); Pentose phosphate pathway; Fructose and mannose metabolism; Ascorbate and aldarate metabolism; Purine metabolism; Glycine, serine and threonine metabolism; Lysine biosynthesis; Lysine degradation; Tyrosine metabolism; Phenylalanine metabolism; Chlorocyclohexane and chlorobenzene degradation; Benzoate degradation; Fluorobenzoate degradation; Phosphonate and phosphinate metabolism; Inositol phosphate metabolism; Pyruvate metabolism; Xylene degradation; Toluene degradation; Chloroalkane and chloroalkene degradation; Naphthalene degradation; Aminobenzoate degradation; Glyoxylate and dicarboxylate metabolism; Nitrotoluene degradation; Styrene degradation; Methane metabolism; Carbon fixation by Calvin cycle; Other carbon fixation pathways; Vitamin B6 metabolism; Nicotinate and nicotinamide metabolism; Pinene, camphor and geraniol degradation; Nitrogen metabolism; Sulfur metabolism; Caprolactam degradation
